# Metabolic pathways - Phormidium sp. PBR-2020 (part 6 of 7)
KEGG pathway phor01100
Organism: Phormidium sp. PBR-2020 (Prokaryotes > Bacteria > Cyanobacteriota > Phormidium)
The steps and any description are KEGG's general ones. This genome's genes are matched to them by orthology.

Further reactions
4-Amino-5-aminomethyl-2-methylpyrimidine <=> 4-Amino-5-hydroxymethyl-2-methylpyrimidine. 4-Amino-5-aminomethyl-2-methylpyrimidine + H2O <=> 4-Amino-5-hydroxymethyl-2-methylpyrimidine + Ammonia (R09993, EC 3.5.99.2, 3.5.99.-). Catalysed by thiaminase (transcriptional activator TenA): JWS08_11010; formylaminopyrimidine deformylase / aminopyrimidine aminohydrolase: JWS08_20390.
dTTP <=> dTMP. dTTP + H2O <=> dTMP + Diphosphate (R11323, EC 3.6.1.-). Catalysed by nucleoside triphosphate pyrophosphatase: maf.
Thymidine <=> dTMP. dTMP + H2O <=> Thymidine + Orthophosphate (R01569, EC 3.1.3.5). Catalysed by 5'/3'-nucleotidase: surE.
7,8-Diaminononanoate <=> 8-Amino-7-(carboxyamino)nonanoate. 7,8-Diaminononanoate + CO2 <=> 8-Amino-7-(carboxyamino)nonanoate (R12933, EC 6.3.3.3). Catalysed by dethiobiotin synthetase: bioD.
Biotin <=> Biotinyl-5'-AMP. ATP + Biotin <=> Diphosphate + Biotinyl-5'-AMP (R01074, EC 6.3.4.15). Catalysed by BirA family transcriptional regulator, biotin operon repressor / biotin---[acetyl-CoA-carboxylase] ligase: JWS08_10655.
Biotinyl-5'-AMP <=> Holo-[carboxylase]. Biotinyl-5'-AMP + Apo-[carboxylase] <=> AMP + Holo-[carboxylase] (R05145, EC 6.3.4.15). Catalysed by BirA family transcriptional regulator, biotin operon repressor / biotin---[acetyl-CoA-carboxylase] ligase: JWS08_10655.
Urea <=> HCO3-. Urea + 2 H2O <=> HCO3- + 2 Ammonia (R13420, EC 3.5.1.5). Catalysed by urease subunit alpha: ureC (JWS08_00045); urease subunit beta: JWS08_00050; urease subunit gamma: ureA (JWS08_00055).
HCO3- <=> CO2. HCO3- + H+ <=> CO2 + H2O (R10092, EC 4.2.1.1). Catalysed by carbonic anhydrase: JWS08_17595.
Starch <=> Dextrin. Starch <=> Dextrin + Maltose (R02112, EC 3.2.1.1, 3.2.1.133). Catalysed by alpha-amylase: JWS08_04900; cyclomaltodextrinase / maltogenic alpha-amylase / neopullulanase: JWS08_06235.
Cyclomaltodextrin <=> Maltodextrin. Cyclomaltodextrin + H2O <=> Maltodextrin (R03122, EC 3.2.1.54). Catalysed by cyclomaltodextrinase / maltogenic alpha-amylase / neopullulanase: JWS08_06235.
Maltodextrin <=> Maltose. Maltodextrin + H2O <=> Maltose (R11262, EC 3.2.1.1, 3.2.1.133). Catalysed by alpha-amylase: JWS08_04900; cyclomaltodextrinase / maltogenic alpha-amylase / neopullulanase: JWS08_06235.
Maltose <=> D-Glucose. Maltose + H2O <=> 2 D-Glucose (R00028, EC 3.2.1.20). Catalysed by alpha-glucosidase: JWS08_02870.
Maltose <=> D-Glucose. Amylose + n D-Glucose <=> n Maltose (R05196, EC 2.4.1.25). Catalysed by 4-alpha-glucanotransferase: malQ.
4a-Hydroxytetrahydrobiopterin <=> Dihydrobiopterin. 4a-Hydroxytetrahydrobiopterin <=> Dihydrobiopterin + H2O (R04734, EC 4.2.1.96). Catalysed by 4a-hydroxytetrahydrobiopterin dehydratase: JWS08_00335.
L-Ornithine <=> L-Proline. L-Ornithine <=> L-Proline + Ammonia (R00671, EC 4.3.1.12). Catalysed by arginine dihydrolase / ornithine cyclodeaminase: JWS08_12855.
Naringenin <=> Naringenin 7-O-beta-D-glucoside. Naringenin 7-O-beta-D-glucoside + H2O <=> Naringenin + beta-D-Glucose (R13081, EC 3.2.1.21). Catalysed by beta-glucosidase: JWS08_19355.
(S)-4-Hydroxymandelonitrile <=> Dhurrin. Dhurrin + H2O <=> (S)-4-Hydroxymandelonitrile + beta-D-Glucose (R10035, EC 3.2.1.21). Catalysed by beta-glucosidase: JWS08_19355.
3-Dehydrosphinganine <=> Oxidized ceramide. 3-Dehydrosphinganine + Acyl-CoA <=> Oxidized ceramide + CoA (R13552, EC 2.3.1.-). Catalysed by bacterial ceramide synthase: JWS08_17530.
N-Acylsphingosine <=> Glucosylceramide. Glucosylceramide + H2O <=> D-Glucose + N-Acylsphingosine (R01498, EC 3.2.1.45). Catalysed by non-lysosomal glucosylceramidase: JWS08_07010.
Reduced FMN <=> Prenylated FMNH2. Dimethylallyl phosphate + Reduced FMN <=> Prenylated FMNH2 + Orthophosphate (R11225, EC 2.5.1.129). Catalysed by flavin prenyltransferase: JWS08_04010.
S-(Hydroxymethyl)glutathione <=> S-Formylglutathione. S-(Hydroxymethyl)glutathione + NAD+ <=> S-Formylglutathione + NADH + H+ (R06983, EC 1.1.1.284). Catalysed by S-(hydroxymethyl)glutathione dehydrogenase / alcohol dehydrogenase: JWS08_08980, JWS08_09750.
S-Formylglutathione <=> Formate. S-Formylglutathione + H2O <=> Formate + Glutathione (R00527, EC 3.1.2.12). Catalysed by S-formylglutathione hydrolase: fghA (JWS08_08985), fghA (JWS08_09745).
Molybdoenzyme molybdenum cofactor <=> Guanylyl molybdenum cofactor. Molybdoenzyme molybdenum cofactor + GTP <=> Guanylyl molybdenum cofactor + Diphosphate (R11581, EC 2.7.7.77). Catalysed by molybdenum cofactor guanylyltransferase: JWS08_12560.
5-Oxoproline <=> L-Glutamate. ATP + 5-Oxoproline + 2 H2O <=> ADP + Orthophosphate + L-Glutamate (R00251, EC 3.5.2.9). Catalysed by 5-oxoprolinase (ATP-hydrolysing): JWS08_04165.
Propanoate <=> Propanoyl-CoA. ATP + Propanoate + CoA <=> AMP + Diphosphate + Propanoyl-CoA (R00925, EC 6.2.1.1). Catalysed by acetyl-CoA synthetase: acs.
Propanoate <=> Propanoyl phosphate. ATP + Propanoate <=> ADP + Propanoyl phosphate (R01353, EC 2.7.2.1). Catalysed by acetate kinase: JWS08_18750.
D-Tagatose 6-phosphate <=> D-Tagatose 1,6-bisphosphate. D-Tagatose 6-phosphate + ATP <=> D-Tagatose 1,6-bisphosphate + ADP (R03236, EC 2.7.1.11). Catalysed by ATP-dependent phosphofructokinase / diphosphate-dependent phosphofructokinase: JWS08_08970, JWS08_18365.
myo-Inositol 4-phosphate <=> myo-Inositol. myo-Inositol 4-phosphate + H2O <=> myo-Inositol + Orthophosphate (R01186, EC 3.1.3.25). Catalysed by myo-inositol-1(or 4)-monophosphatase: JWS08_12000.
4-Aminobutyraldehyde <=> 4-Aminobutanoate. 4-Aminobutyraldehyde + NADP+ + H2O <=> 4-Aminobutanoate + NADPH + H+ (R01986, EC 1.2.1.3). Catalysed by aldehyde dehydrogenase (NAD+): JWS08_15145.
4-Aminobutyraldehyde <=> 4-Aminobutanoate. 4-Aminobutyraldehyde + NAD+ + H2O <=> 4-Aminobutanoate + NADH + H+ (R02549, EC 1.2.1.3). Catalysed by aldehyde dehydrogenase (NAD+): JWS08_15145.
N1-(3-Aminopropyl)agmatine <=> Spermidine. N1-(3-Aminopropyl)agmatine + H2O <=> Spermidine + Urea (R10347, EC 3.5.3.24). Catalysed by N1-aminopropylagmatine ureohydrolase: speB (JWS08_14590).
3,4-Dihydroxymandelaldehyde <=> 3,4-Dihydroxyphenylethyleneglycol. 3,4-Dihydroxyphenylethyleneglycol + NAD+ <=> 3,4-Dihydroxymandelaldehyde + NADH + H+ (R04880, EC 1.1.1.1). Catalysed by S-(hydroxymethyl)glutathione dehydrogenase / alcohol dehydrogenase: JWS08_08980, JWS08_09750; acetaldehyde dehydrogenase / alcohol dehydrogenase: adhE.
Creatinine <=> Creatine. Creatinine + H2O <=> Creatine (R01884, EC 3.5.2.10). Catalysed by creatinine amidohydrolase: JWS08_07400.
L-Glutamate 5-semialdehyde <=> L-Glutamate. L-Glutamate 5-semialdehyde + NAD+ + H2O <=> L-Glutamate + NADH + H+ (R00245, EC 1.2.1.88). Catalysed by RHH-type transcriptional regulator, proline utilization regulon repressor / proline dehydrogenase / delta 1-pyrroline-5-carboxylate dehydrogenase: pruA.
3'-Phosphoadenylyl sulfate <=> Adenylyl sulfate. 3'-Phosphoadenylyl sulfate + H2O <=> Adenylyl sulfate + Orthophosphate (R00508, EC 3.1.3.7). Catalysed by 3'(2'), 5'-bisphosphate nucleotidase: JWS08_16320.
sn-Glycerol 3-phosphate <=> Glycerone phosphate. sn-Glycerol 3-phosphate + NAD+ <=> Glycerone phosphate + NADH + H+ (R00842, EC 1.1.1.94). Catalysed by glycerol-3-phosphate dehydrogenase (NAD(P)+): JWS08_03990.
sn-Glycerol 3-phosphate <=> Glycerone phosphate. sn-Glycerol 3-phosphate + NADP+ <=> Glycerone phosphate + NADPH + H+ (R00844, EC 1.1.1.94). Catalysed by glycerol-3-phosphate dehydrogenase (NAD(P)+): JWS08_03990.
sn-Glycerol 3-phosphate <=> Glycerol. ATP + Glycerol <=> ADP + sn-Glycerol 3-phosphate (R00847, EC 2.7.1.30). Catalysed by glycerol kinase: glpK (JWS08_14445).
sn-Glycerol 3-phosphate <=> Glycerone phosphate. sn-Glycerol 3-phosphate + FAD <=> Glycerone phosphate + FADH2 (R00848, EC 1.1.5.3). Catalysed by glycerol-3-phosphate dehydrogenase: JWS08_14315, glpD (JWS08_15610).
sn-Glycerol 3-phosphate <=> 1-Acyl-sn-glycerol 3-phosphate. Acyl phosphate + sn-Glycerol 3-phosphate <=> 1-Acyl-sn-glycerol 3-phosphate + Orthophosphate (R12241, EC 2.3.1.275). Catalysed by acyl phosphate:glycerol-3-phosphate acyltransferase: plsY (JWS08_15840).
1,2-Diacyl-sn-glycerol <=> Phosphatidate. ATP + 1,2-Diacyl-sn-glycerol <=> ADP + Phosphatidate (R02240, EC 2.7.1.107). Catalysed by diacylglycerol kinase (ATP): JWS08_20550.
1,2-Diacyl-sn-glycerol <=> 3-D-Glucosyl-1,2-diacylglycerol. UDP-glucose + 1,2-Diacyl-sn-glycerol <=> UDP + 3-D-Glucosyl-1,2-diacylglycerol (R02689, EC 2.4.1.336). Catalysed by 1,2-diacylglycerol 3-beta-glucosyltransferase: JWS08_10695.
3-D-Glucosyl-1,2-diacylglycerol <=> 1,2-Diacyl-3-beta-D-galactosyl-sn-glycerol (R11080, EC 5.1.3.34). Catalysed by monoglucosyldiacylglycerol epimerase: JWS08_14045.
N-Acetyl-D-glucosamine 6-phosphate <=> D-Glucosamine 6-phosphate. N-Acetyl-D-glucosamine 6-phosphate + H2O <=> D-Glucosamine 6-phosphate + Acetate (R02059, EC 3.5.1.25). Catalysed by N-acetylglucosamine-6-phosphate deacetylase: nagA (JWS08_16690).
N-Acetyl-D-glucosamine 6-phosphate <=> N-Acetyl-D-mannosamine 6-phosphate (R02087, EC 5.1.3.9). Catalysed by N-acylglucosamine-6-phosphate 2-epimerase: JWS08_10680.
N-Acetyl-D-glucosamine 6-phosphate <=> N-Acetylmuramic acid 6-phosphate. (R)-Lactate + N-Acetyl-D-glucosamine 6-phosphate <=> N-Acetylmuramic acid 6-phosphate + H2O (R08555, EC 4.2.1.126). Catalysed by N-acetylmuramic acid 6-phosphate etherase: murQ (JWS08_04600).
CDP-diacylglycerol <=> Phosphatidylglycerophosphate. CDP-diacylglycerol + sn-Glycerol 3-phosphate <=> CMP + Phosphatidylglycerophosphate (R01801, EC 2.7.8.5). Catalysed by CDP-diacylglycerol---glycerol-3-phosphate 3-phosphatidyltransferase: pgsA (JWS08_08210).
Phosphatidylglycerophosphate <=> Phosphatidylglycerol. Phosphatidylglycerophosphate + H2O <=> Phosphatidylglycerol + Orthophosphate (R02029, EC 3.1.3.27). Catalysed by phosphatidylglycerophosphatase: JWS08_21225.
D-Glucose 6-phosphate <=> D-Glucose. ATP + D-Glucose <=> ADP + D-Glucose 6-phosphate (R00299, EC 2.7.1.2). Catalysed by glucokinase: JWS08_21500; glucokinase: JWS08_07065.
D-Glucose 6-phosphate <=> D-Fructose 6-phosphate (R00771, EC 5.3.1.9). Catalysed by glucose-6-phosphate isomerase: JWS08_19445.
Glutathione <=> Cys-Gly. Glutathione + H2O <=> Cys-Gly + L-Glutamate (R00494, EC 3.4.19.13). Catalysed by gamma-glutamyltranspeptidase / glutathione hydrolase: ggt (JWS08_09690).
Cys-Gly <=> Glycine + L-Cysteine. Cys-Gly + H2O <=> L-Cysteine + Glycine (R00899, EC 3.4.11.1, 3.4.11.2). Catalysed by leucyl aminopeptidase: JWS08_19660; aminopeptidase N: JWS08_18065.
Glutathione <=> (5-L-Glutamyl)-L-amino acid. Glutathione + L-Amino acid <=> Cys-Gly + (5-L-Glutamyl)-L-amino acid (R01262, EC 2.3.2.2). Catalysed by gamma-glutamyltranspeptidase / glutathione hydrolase: ggt.
Glutathione <=> R-S-Glutathione. RX + Glutathione <=> Halide + R-S-Glutathione (R03522, EC 2.5.1.18). Catalysed by glutathione S-transferase: JWS08_10315, JWS08_13675, JWS08_15745.
R-S-Glutathione <=> R-S-Cysteinylglycine. R-S-Glutathione + H2O <=> R-S-Cysteinylglycine + L-Glutamate (R03916, EC 2.3.2.2). Catalysed by gamma-glutamyltranspeptidase / glutathione hydrolase: ggt.
R-S-Cysteinylglycine <=> S-Substituted L-cysteine. R-S-Cysteinylglycine + H2O <=> S-Substituted L-cysteine + Glycine (R04951, EC 3.4.11.1, 3.4.11.2). Catalysed by leucyl aminopeptidase: JWS08_19660; aminopeptidase N: JWS08_18065.
Glutathione disulfide <=> Glutathione. 2 Glutathione + NADP+ <=> Glutathione disulfide + NADPH + H+ (R00115, EC 1.8.1.7). Catalysed by glutathione reductase (NADPH): gor (JWS08_20970).
Glutathione disulfide <=> Glutathione. 2 Glutathione + ROOH <=> Glutathione disulfide + H2O + ROH (R12578, EC 1.11.1.27). Catalysed by glutathione-dependent peroxiredoxin: JWS08_20965.
Peptide <=> L-Proline. Peptide + H2O <=> L-Proline + Peptide (R00135, EC 3.4.11.5). Catalysed by proline iminopeptidase: pip (JWS08_02710).
4-Hydroxy-2-oxoglutarate <=> Glyoxylate. 4-Hydroxy-2-oxoglutarate <=> Pyruvate + Glyoxylate (R00470, EC 4.1.3.42). Catalysed by 2-dehydro-3-deoxyphosphogluconate aldolase / (4S)-4-hydroxy-2-oxoglutarate aldolase: JWS08_21050.
L-Asparagine <=> L-Aspartate. L-Asparagine + H2O <=> L-Aspartate + Ammonia (R00485, EC 3.5.1.1). Catalysed by L-asparaginase: JWS08_00610; L-asparaginase / beta-aspartyl-peptidase: JWS08_21030.
Formamide <=> Ammonia. Formamide + H2O <=> Formate + Ammonia (R00524, EC 3.5.1.49). Catalysed by formamidase: JWS08_15735.
ITP <=> IMP. ITP + H2O <=> IMP + Diphosphate (R00720, EC 3.6.1.66). Catalysed by XTP/dITP diphosphohydrolase: rdgB.
ITP <=> IDP. ATP + IDP <=> ADP + ITP (R00722, EC 2.7.4.6). Catalysed by nucleoside-diphosphate kinase: ndk.
Ethanol <=> Acetaldehyde. Ethanol + NAD+ <=> Acetaldehyde + NADH + H+ (R00754, EC 1.1.1.1). Catalysed by S-(hydroxymethyl)glutathione dehydrogenase / alcohol dehydrogenase: JWS08_08980, JWS08_09750; acetaldehyde dehydrogenase / alcohol dehydrogenase: adhE.
D-Sorbitol <=> D-Fructose. D-Sorbitol + NAD+ <=> D-Fructose + NADH + H+ (R00875, EC 1.1.1.14). Catalysed by L-iditol 2-dehydrogenase: JWS08_13750.
Dolichyl phosphate D-mannose <=> GDP-mannose + Dolichyl phosphate. GDP-mannose + Dolichyl phosphate <=> GDP + Dolichyl phosphate D-mannose (R01009, EC 2.4.1.83). Catalysed by dolichol-phosphate mannosyltransferase: JWS08_07240, JWS08_12880.
ADP-ribose <=> D-Ribose 5-phosphate. ADP-ribose + H2O <=> AMP + D-Ribose 5-phosphate (R01054, EC 3.6.1.13, 3.6.1.-). Catalysed by ADP-ribose diphosphatase: JWS08_13155.
Butanal <=> Butanoyl-CoA. Butanal + CoA + NAD+ <=> Butanoyl-CoA + NADH + H+ (R01172, EC 1.2.1.10). Catalysed by acetaldehyde dehydrogenase / alcohol dehydrogenase: adhE.
O-Acetyl-L-homoserine <=> L-Homocysteine. O-Acetyl-L-homoserine + Hydrogen sulfide <=> L-Homocysteine + Acetate (R01287, EC 2.5.1.49). Catalysed by O-acetylhomoserine (thiol)-lyase: JWS08_03380.
Acyl-[acyl-carrier protein] <=> trans-2,3-Dehydroacyl-[acyl-carrier protein]. Acyl-[acyl-carrier protein] + NADP+ <=> trans-2,3-Dehydroacyl-[acyl-carrier protein] + NADPH + H+ (R01404, EC 1.3.1.10). Catalysed by enoyl-[acyl-carrier protein] reductase I: fabI.
Cob(I)alamin <=> Cobamide coenzyme. ATP + Cob(I)alamin <=> Triphosphate + Cobamide coenzyme (R01492, EC 2.5.1.17). Catalysed by cob(I)alamin adenosyltransferase: JWS08_10855.
Deoxycytidine <=> dCMP. dCMP + H2O <=> Deoxycytidine + Orthophosphate (R01664, EC 3.1.3.5). Catalysed by 5'/3'-nucleotidase: surE.
Pyridoxal <=> Pyridoxine. Pyridoxine + NADP+ <=> Pyridoxal + NADPH + H+ (R01708, EC 1.1.1.65). Catalysed by pyridoxine 4-dehydrogenase: JWS08_13230.
Pyridoxal <=> Pyridoxamine. Pyridoxamine + H2O + Oxygen <=> Pyridoxal + Ammonia + Hydrogen peroxide (R01710, EC 1.4.3.5). Catalysed by pyridoxamine 5'-phosphate oxidase: JWS08_19185.
Pyridoxal <=> Pyridoxine. Pyridoxine + Oxygen <=> Pyridoxal + Hydrogen peroxide (R01711, EC 1.4.3.5). Catalysed by pyridoxamine 5'-phosphate oxidase: JWS08_19185.
(R)-S-Lactoylglutathione <=> (R)-Lactate. (R)-S-Lactoylglutathione + H2O <=> Glutathione + (R)-Lactate (R01736, EC 3.1.2.6). Catalysed by hydroxyacylglutathione hydrolase: gloB (JWS08_02400).
O-Acetyl-L-homoserine <=> L-Homoserine. Acetyl-CoA + L-Homoserine <=> CoA + O-Acetyl-L-homoserine (R01776, EC 2.3.1.31). Catalysed by homoserine O-acetyltransferase/O-succinyltransferase: metX.
O-Acetyl-L-homoserine <=> L-Homocysteine. O-Acetyl-L-homoserine + Thiosulfate + Thioredoxin + H+ <=> L-Homocysteine + Sulfite + Thioredoxin disulfide + Acetate (R02026). Catalysed by O-acetylhomoserine (thiol)-lyase: JWS08_03380.
Imidazole-4-acetaldehyde <=> Imidazole-4-acetate. Imidazole-4-acetaldehyde + NAD+ + H2O <=> Imidazole-4-acetate + NADH + H+ (R04065, EC 1.2.1.3). Catalysed by aldehyde dehydrogenase (NAD+): JWS08_15145.
Nicotinamide-beta-riboside <=> Nicotinamide D-ribonucleotide. Nicotinamide D-ribonucleotide + H2O <=> Nicotinamide-beta-riboside + Orthophosphate (R02323, EC 3.1.3.5). Catalysed by 5'/3'-nucleotidase: surE.
Nicotinamide D-ribonucleotide <=> NAD+. ATP + Nicotinamide D-ribonucleotide <=> Diphosphate + NAD+ (R00137, EC 2.7.7.18). Catalysed by nicotinate-nucleotide adenylyltransferase: JWS08_01285.
Bilirubin <=> Biliverdin. Bilirubin + NAD+ <=> Biliverdin + NADH + H+ (R02391, EC 1.3.1.24). Catalysed by biliverdin reductase: JWS08_18805.
Bilirubin <=> Biliverdin. Bilirubin + NADP+ <=> Biliverdin + NADPH + H+ (R02393, EC 1.3.1.24). Catalysed by biliverdin reductase: JWS08_18805.
Deoxyuridine <=> dUMP. dUMP + H2O <=> Deoxyuridine + Orthophosphate (R02102, EC 3.1.3.5). Catalysed by 5'/3'-nucleotidase: surE.
(R)-S-Lactoylglutathione <=> Methylglyoxal. (R)-S-Lactoylglutathione <=> Glutathione + Methylglyoxal (R02530, EC 4.4.1.5). Catalysed by lactoylglutathione lyase: gloA (JWS08_17025).
beta-D-Fructose 6-phosphate <=> alpha-D-Glucose 6-phosphate. alpha-D-Glucose 6-phosphate <=> beta-D-Fructose 6-phosphate (R02740, EC 5.3.1.9). Catalysed by glucose-6-phosphate isomerase: JWS08_19445.
2-Deoxy-D-ribose 5-phosphate <=> D-Glyceraldehyde 3-phosphate. 2-Deoxy-D-ribose 5-phosphate <=> D-Glyceraldehyde 3-phosphate + Acetaldehyde (R01066, EC 4.1.2.4). Catalysed by deoxyribose-phosphate aldolase: deoC (JWS08_04040).
3-Oxoacyl-[acyl-carrier protein] <=> (3R)-3-Hydroxyacyl-[acyl-carrier protein]. (3R)-3-Hydroxyacyl-[acyl-carrier protein] + NADP+ <=> 3-Oxoacyl-[acyl-carrier protein] + NADPH + H+ (R02767, EC 1.1.1.100). Catalysed by 3-oxoacyl-[acyl-carrier protein] reductase: fabG.
(3R)-3-Hydroxyacyl-[acyl-carrier protein] <=> trans-2,3-Dehydroacyl-[acyl-carrier protein]. (3R)-3-Hydroxyacyl-[acyl-carrier protein] <=> trans-2,3-Dehydroacyl-[acyl-carrier protein] + H2O (R10208, EC 4.2.1.59). Catalysed by 3-hydroxyacyl-[acyl-carrier-protein] dehydratase: fabZ.
UDP-N-acetylmuramoyl-L-alanine <=> UDP-N-acetylmuramoyl-L-alanyl-D-glutamate. ATP + UDP-N-acetylmuramoyl-L-alanine + D-Glutamate <=> ADP + Orthophosphate + UDP-N-acetylmuramoyl-L-alanyl-D-glutamate (R02783, EC 6.3.2.9). Catalysed by UDP-N-acetylmuramoylalanine--D-glutamate ligase: JWS08_15295.
UDP-N-acetylmuramoyl-L-alanyl-gamma-D-glutamyl-L-lysine <=> UDPMurNAc(oyl-L-Ala-D-gamma-Glu-L-Lys-D-Ala-D-Ala). ATP + UDP-N-acetylmuramoyl-L-alanyl-gamma-D-glutamyl-L-lysine + D-Alanyl-D-alanine <=> ADP + Orthophosphate + UDPMurNAc(oyl-L-Ala-D-gamma-Glu-L-Lys-D-Ala-D-Ala) (R04573, EC 6.3.2.10). Catalysed by UDP-N-acetylmuramoyl-tripeptide--D-alanyl-D-alanine ligase: JWS08_12570.
UDPMurNAc(oyl-L-Ala-D-gamma-Glu-L-Lys-D-Ala-D-Ala) <=> MurAc(oyl-L-Ala-D-gamma-Glu-L-Lys-D-Ala-D-Ala)-diphospho-undecaprenol. UDPMurNAc(oyl-L-Ala-D-gamma-Glu-L-Lys-D-Ala-D-Ala) + di-trans,poly-cis-Undecaprenyl phosphate <=> UMP + MurAc(oyl-L-Ala-D-gamma-Glu-L-Lys-D-Ala-D-Ala)-diphospho-undecaprenol (R05629, EC 2.7.8.13). Catalysed by phospho-N-acetylmuramoyl-pentapeptide-transferase: mraY.
MurAc(oyl-L-Ala-D-gamma-Glu-L-Lys-D-Ala-D-Ala)-diphospho-undecaprenol <=> Undecaprenyl-diphospho-N-acetylmuramoyl-(N-acetylglucosamine)-L-alanyl-gamma-D-glutamyl-L-lysyl-D-alanyl-D-alanine. MurAc(oyl-L-Ala-D-gamma-Glu-L-Lys-D-Ala-D-Ala)-diphospho-undecaprenol + UDP-N-acetyl-alpha-D-glucosamine <=> Undecaprenyl-diphospho-N-acetylmuramoyl-(N-acetylglucosamine)-L-alanyl-gamma-D-glutamyl-L-lysyl-D-alanyl-D-alanine + UDP (R05662, EC 2.4.1.227). Catalysed by UDP-N-acetylglucosamine--N-acetylmuramyl-(pentapeptide) pyrophosphoryl-undecaprenol N-acetylglucosamine transferase: murG.
XTP <=> Xanthosine 5'-phosphate. XTP + H2O <=> Xanthosine 5'-phosphate + Diphosphate (R02720, EC 3.6.1.66). Catalysed by XTP/dITP diphosphohydrolase: rdgB.
Pantetheine <=> Pantetheine 4'-phosphate. ATP + Pantetheine <=> ADP + Pantetheine 4'-phosphate (R02971, EC 2.7.1.33). Catalysed by type III pantothenate kinase: JWS08_00280.
3-Mercaptolactate <=> Mercaptopyruvate. 3-Mercaptolactate + NAD+ <=> Mercaptopyruvate + NADH + H+ (R03104, EC 1.1.1.27). Catalysed by L-lactate dehydrogenase: JWS08_18740.
UDP-N-acetylmuramoyl-L-alanine <=> UDP-N-acetylmuramate. ATP + UDP-N-acetylmuramate + L-Alanine <=> ADP + Orthophosphate + UDP-N-acetylmuramoyl-L-alanine (R03193, EC 6.3.2.8). Catalysed by UDP-N-acetylmuramate--alanine ligase: JWS08_01095.
4-Trimethylammoniobutanal <=> 4-Trimethylammoniobutanoate. 4-Trimethylammoniobutanal + NAD+ + H2O <=> 4-Trimethylammoniobutanoate + NADH + H+ (R03283, EC 1.2.1.3). Catalysed by aldehyde dehydrogenase (NAD+): JWS08_15145.
3'-AMP <=> Adenosine. 3'-AMP + H2O <=> Adenosine + Orthophosphate (R01562, EC 3.1.3.6). Catalysed by 5'/3'-nucleotidase: surE.
3'-UMP <=> Uridine. 3'-UMP + H2O <=> Uridine + Orthophosphate (R01877, EC 3.1.3.6). Catalysed by 5'/3'-nucleotidase: surE.
Carbamate <=> Carbamoyl phosphate. ATP + Carbamate <=> ADP + Carbamoyl phosphate (R01395, EC 6.3.5.5). Catalysed by carbamoyl-phosphate synthase large subunit: carB; carbamoyl-phosphate synthase small subunit: carA.
L-Selenocysteine <=> L-Alanine + Hydrogen selenide. L-Selenocysteine + Reduced acceptor <=> Hydrogen selenide + L-Alanine + Acceptor (R03599, EC 4.4.1.16). Catalysed by cysteine desulfurase / selenocysteine lyase: JWS08_05435.
Glutaminyl-tRNA <=> L-Glutamyl-tRNA(Gln). Glutaminyl-tRNA + L-Glutamate + Orthophosphate + ADP <=> L-Glutamyl-tRNA(Gln) + L-Glutamine + ATP + H2O (R03905, EC 6.3.5.7). Catalysed by aspartyl-tRNA(Asn)/glutamyl-tRNA(Gln) amidotransferase subunit A: gatA (JWS08_10605); aspartyl-tRNA(Asn)/glutamyl-tRNA(Gln) amidotransferase subunit B: gatB (JWS08_05035); aspartyl-tRNA(Asn)/glutamyl-tRNA(Gln) amidotransferase subunit C: gatC (JWS08_21475).
3'-CMP <=> Cytidine. 3'-CMP + H2O <=> Cytidine + Orthophosphate (R02370, EC 3.1.3.6). Catalysed by 5'/3'-nucleotidase: surE.
5-Hydroxyindoleacetaldehyde <=> 5-Hydroxyindoleacetate. 5-Hydroxyindoleacetaldehyde + NAD+ + H2O <=> 5-Hydroxyindoleacetate + H+ + NADH (R04903, EC 1.2.1.3). Catalysed by aldehyde dehydrogenase (NAD+): JWS08_15145.
Selenohomocysteine <=> L-Selenomethionine. Selenohomocysteine + 5-Methyltetrahydropteroyltri-L-glutamate <=> L-Selenomethionine + Tetrahydropteroyltri-L-glutamate (R09365, EC 2.1.1.13, 2.1.1.14). Catalysed by 5-methyltetrahydrofolate--homocysteine methyltransferase: metH; 5-methyltetrahydropteroyltriglutamate--homocysteine methyltransferase: metE.
L-Selenomethionine <=> Selenomethionyl-tRNA(Met). ATP + L-Selenomethionine + tRNA(Met) <=> AMP + Diphosphate + Selenomethionyl-tRNA(Met) (R04773, EC 6.1.1.10). Catalysed by methionyl-tRNA synthetase: metG (JWS08_04055).
Guanosine 3'-phosphate <=> Guanosine. Guanosine 3'-phosphate + H2O <=> Guanosine + Orthophosphate (R02148, EC 3.1.3.6). Catalysed by 5'/3'-nucleotidase: surE.
trans-3-Chloroacrylic acid <=> trans-3-Chloroallyl aldehyde. trans-3-Chloroallyl aldehyde + H2O <=> trans-3-Chloroacrylic acid + 2 H+ (R05237, EC 1.2.1.3). Catalysed by aldehyde dehydrogenase (NAD+): JWS08_15145.
trans-3-Chloroallyl aldehyde <=> trans-3-Chloro-2-propene-1-ol. trans-3-Chloro-2-propene-1-ol + NAD+ <=> trans-3-Chloroallyl aldehyde + NADH + H+ (R05233, EC 1.1.1.1). Catalysed by S-(hydroxymethyl)glutathione dehydrogenase / alcohol dehydrogenase: JWS08_08980, JWS08_09750; acetaldehyde dehydrogenase / alcohol dehydrogenase: adhE.
cis-3-Chloroacrylic acid <=> cis-3-Chloroallyl aldehyde. cis-3-Chloroallyl aldehyde + H2O <=> cis-3-Chloroacrylic acid + 2 H+ (R05238, EC 1.2.1.3). Catalysed by aldehyde dehydrogenase (NAD+): JWS08_15145.
cis-3-Chloroallyl aldehyde <=> cis-3-Chloro-2-propene-1-ol. cis-3-Chloro-2-propene-1-ol + NAD+ <=> cis-3-Chloroallyl aldehyde + NADH + H+ (R05234, EC 1.1.1.1). Catalysed by S-(hydroxymethyl)glutathione dehydrogenase / alcohol dehydrogenase: JWS08_08980, JWS08_09750; acetaldehyde dehydrogenase / alcohol dehydrogenase: adhE.
Chloroacetic acid <=> Chloroacetaldehyde. Chloroacetaldehyde + NAD+ + H2O <=> Chloroacetic acid + NADH + H+ (R05286, EC 1.2.1.3). Catalysed by aldehyde dehydrogenase (NAD+): JWS08_15145.
cis-2-Chloro-4-carboxymethylenebut-2-en-1,4-olide <=> 2-Chloromaleylacetate. cis-2-Chloro-4-carboxymethylenebut-2-en-1,4-olide + H2O <=> 2-Chloromaleylacetate (R05511, EC 3.1.1.45). Catalysed by carboxymethylenebutenolidase: JWS08_20055.
Cobalt-precorrin 3 <=> Cobalt-precorrin 4. Cobalt-precorrin 3 + S-Adenosyl-L-methionine <=> Cobalt-precorrin 4 + S-Adenosyl-L-homocysteine (R05809, EC 2.1.1.131). Catalysed by cobalt-precorrin 5A hydrolase / cobalt-factor III methyltransferase / precorrin-3B C17-methyltransferase: cobJ.
(R)-Lipoate <=> Lipoyl-AMP. ATP + (R)-Lipoate <=> Diphosphate + Lipoyl-AMP (R07770, EC 6.3.1.20). Catalysed by lipoate---protein ligase: JWS08_16305.
4-Fluoromuconolactone <=> 2-Maleylacetate. 4-Fluoromuconolactone + H2O <=> 2-Maleylacetate + Hydrofluoric acid (R08121, EC 3.1.1.45). Catalysed by carboxymethylenebutenolidase: JWS08_20055.
Chlorophyll b <=> Chlorophyllide b. Chlorophyllide b + Phytyl diphosphate <=> Chlorophyll b + Diphosphate (R09067, EC 2.5.1.62). Catalysed by chlorophyll/bacteriochlorophyll a synthase: chlG.
Linamarin <=> Acetone cyanohydrin. Linamarin + H2O <=> Acetone cyanohydrin + beta-D-Glucose (R10040, EC 3.2.1.21). Catalysed by beta-glucosidase: JWS08_19355.
(S)-2-Aminobutanoate <=> 2-Oxobutanoate. (S)-2-Aminobutanoate + 2-Oxoglutarate <=> 2-Oxobutanoate + L-Glutamate (R10991, EC 2.6.1.42). Catalysed by branched-chain amino acid aminotransferase: JWS08_19175.
gamma-L-Glutamyl-L-2-aminobutyrate <=> Ophthalmate. ATP + gamma-L-Glutamyl-L-2-aminobutyrate + Glycine <=> ADP + Orthophosphate + Ophthalmate (R10994, EC 6.3.2.3). Catalysed by glutathione synthase: gshB.
(R)-Lipoate <=> Enzyme N6-(lipoyl)lysine. ATP + (R)-Lipoate + [Lipoyl-carrier protein]-L-lysine <=> Protein N6-(lipoyl)lysine + AMP + Diphosphate (R11143, EC 6.3.1.20). Catalysed by lipoate---protein ligase: JWS08_16305.
Acyl-[acyl-carrier protein] <=> Acyl phosphate. Acyl-[acyl-carrier protein] + Orthophosphate <=> Acyl phosphate + Acyl-carrier protein (R12240, EC 2.3.1.274). Catalysed by phosphate acyltransferase: plsX (JWS08_11405).
(R)-Lipoate <=> Lipoylprotein. ATP + (R)-Lipoate + Glycine cleavage system H <=> Lipoylprotein + AMP + Diphosphate (R12433, EC 6.3.1.20). Catalysed by lipoate---protein ligase: JWS08_16305.
Dihydrolipoate <=> Dihydrolipoyl-AMP. ATP + Dihydrolipoate <=> Dihydrolipoyl-AMP + Diphosphate (R12434). Catalysed by lipoate---protein ligase: JWS08_16305.
Daidzin <=> Daidzein. Daidzin + H2O <=> Daidzein + beta-D-Glucose (R13051, EC 3.2.1.21). Catalysed by beta-glucosidase: JWS08_19355.
Acyl-[acyl-carrier protein] + Malonyl-[acyl-carrier protein] <=> 3-Oxoacyl-[acyl-carrier protein] + CO2 + Acyl-carrier protein (R02768, EC 2.3.1.179). Catalysed by 3-oxoacyl-[acyl-carrier-protein] synthase II: JWS08_10850, fabF.

Other genes on the map
apcA (JWS08_20915): allophycocyanin subunit alpha [K02092]
apcB (JWS08_20910): allophycocyanin subunit beta [K02093]
JWS08_20905: phycobilisome linker polypeptide [K02094]
JWS08_03130: allophycocyanin [K02095]
JWS08_03185: phycobilisome rod-core linker polypeptide [K02096]
apcB (JWS08_05445): allophycocyanin subunit beta [K02097]
JWS08_03210: F0F1 ATP synthase subunit B' [K02109]
atpE (JWS08_03205): ATP synthase F0 subunit [K02110]
atpA (JWS08_03225): F0F1 ATP synthase subunit alpha [K02111; EC 7.1.2.2, 7.2.2.1]
atpD (JWS08_15885): F0F1 ATP synthase subunit beta [K02112; EC 7.1.2.2, 7.2.2.1]
JWS08_03220: F0F1 ATP synthase subunit delta [K02113]
JWS08_15880: F0F1 ATP synthase subunit epsilon [K02114]
JWS08_03230: F0F1 ATP synthase subunit gamma [K02115]
ctaD (JWS08_06625): cytochrome c oxidase subunit I [K02274; EC 7.1.1.9]
JWS08_06630: cytochrome c oxidase subunit II [K02275; EC 7.1.1.9]
JWS08_06620: heme-copper oxidase subunit III [K02276; EC 7.1.1.9]
cpcA (JWS08_03870): phycocyanin subunit alpha [K02284]
JWS08_03875: phycocyanin subunit beta [K02285]
JWS08_03865: phycobilisome rod-core linker polypeptide [K02286]
JWS08_03860: photosystem I reaction center subunit XII [K02287]
JWS08_03855: HEAT repeat domain-containing protein [K02288; EC 4.4.1.32]
JWS08_03850: HEAT repeat domain-containing protein [K02289; EC 4.4.1.32]
JWS08_09200: phycobilisome rod-core linker polypeptide [K02290]
JWS08_20795: phycobilisome rod-core linker polypeptide [K02290]
JWS08_20815: phycocyanin subunit alpha [K02628]
JWS08_20820: phycocyanin subunit beta [K02629]
JWS08_20810: phycobilisome rod-core linker polypeptide [K02630]
JWS08_20805: HEAT repeat domain-containing protein [K02631; EC 4.4.1.31]
JWS08_20800: HEAT repeat domain-containing protein [K02632; EC 4.4.1.31]
JWS08_16715: apocytochrome f [K02634]
JWS08_00575: cytochrome b6 [K02635]
petD (JWS08_00570): cytochrome b6-f complex subunit IV [K02637]
petE (JWS08_16535): plastocyanin [K02638]
JWS08_10610: 2Fe-2S iron-sulfur cluster binding domain-containing protein [K02639]
JWS08_11970: 2Fe-2S iron-sulfur cluster binding domain-containing protein [K02639]
JWS08_18810: 2Fe-2S iron-sulfur cluster binding domain-containing protein [K02639]
petG (JWS08_00130): cytochrome b6-f complex subunit PetG [K02640]
JWS08_21270: ferredoxin-NADP reductase [K02641; EC 1.18.1.2]
JWS08_14305: PetM family cytochrome b6-f complex subunit 7 [K02643]
JWS08_15755: Photosystem I reaction center subunit II [K02692]
JWS08_02215: photosystem I reaction center subunit IV [K02693]
JWS08_10810: Photosystem I reaction center subunit III [K02694]
JWS08_17345: photosystem I reaction center subunit VIII [K02696]
psaJ (JWS08_10815): photosystem I reaction center subunit IX [K02697]
psaK (JWS08_08115): photosystem I reaction center subunit PsaK [K02698]
psaK (JWS08_13510): photosystem I reaction center subunit PsaK [K02698]
JWS08_17340: photosystem I reaction center protein subunit XI [K02699]
JWS08_07335: photosystem I reaction center subunit XII [K02700]
psbB (JWS08_02250): photosystem II chlorophyll-binding protein CP47 [K02704]
psbC (JWS08_10830): photosystem II reaction center protein CP43 [K02705]
psbE (JWS08_11070): cytochrome b559 subunit alpha [K02707]
psbF (JWS08_11065): cytochrome b559 subunit beta [K02708]
psbH (JWS08_16780): photosystem II reaction center protein PsbH [K02709]
JWS08_05615: photosystem II reaction center protein I [K02710]
JWS08_11055: photosystem II reaction center protein J [K02711]
JWS08_04870: photosystem II reaction center protein K [K02712]
JWS08_11060: photosystem II reaction center protein L [K02713]
JWS08_16065: photosystem II reaction center protein M [K02714]
JWS08_09705: Photosystem II manganese-stabilizing polypeptide [K02716]
JWS08_09850: photosystem II oxygen evolving complex protein PsbP [K02717]
JWS08_02245: photosystem II reaction center protein T [K02718]
psbU (JWS08_21360): photosystem II complex extrinsic protein PsbU [K02719]
psbV (JWS08_05825): cytochrome c-550 [K02720]
psbV2 (JWS08_05830): photosystem II cytochrome PsbV2 [K02720]
JWS08_19235: photosystem II reaction center X protein [K02722]
JWS08_09940: photosystem II protein Y [K02723]
psbZ (JWS08_02100): photosystem II reaction center protein PsbZ [K02724]
JWS08_01075: penicillin-binding protein 2 [K03587; EC 3.4.16.4]
JWS08_17305: cytochrome b6-f complex subunit PetN [K03689]
JWS08_04270: penicillin-binding protein 1A [K05366; EC 2.4.99.28, 3.4.16.4]
JWS08_16800: hypothetical protein [K05376]
JWS08_16795: bleomycin hydrolase [K05377]
JWS08_07875: phycobiliprotein lyase [K05382]
mrdA (JWS08_05300): penicillin-binding protein 2 [K05515; EC 3.4.16.4]
dacB (JWS08_21440): D-alanyl-D-alanine carboxypeptidase/D-alanyl-D-alanine-endopeptidase [K07259; EC 3.4.16.4, 3.4.21.-]
JWS08_20325: M15 family metallopeptidase [K07260; EC 3.4.17.14]
psb27 (JWS08_14770): photosystem II protein Psb27 [K08902]
